One subsystem of BF (cumbof/muODE), a genome-scale metabolic model of an organism or community that the file does not name: 44 reactions and 4 genes.

reaction | equation | compartment | EC | gene rule | PMID
(3R)-3-Hydroxybutanoyl-[acyl-carrier-protein] hydro-lyase | (R)-3-Hydroxybutanoyl-[acyl-carrier protein] => H2O + But-2-enoyl-[acyl-carrier protein] | cytosol | 4.2.1.59 | CR626927_1_789 | -
3-hydroxyacyl-[acyl-carrier-protein] dehydratase (n-C4:0) | (R)-3-Hydroxyacyl-[acyl-carrier protein] <=> H2O + But-2-enoyl-[acyl-carrier protein] | cytosol | 4.2.1.59 | CR626927_1_789 | -
(3R)-3-Hydroxybutanoyl-[acyl-carrier-protein] hydro-lyase | D-3-Hydroxyhexanoyl-[acp] <=> H2O + (2E)-Hexenoyl-[acp] | cytosol | 2.3.1.85, 2.3.1.86 | CR626927_1_305 or CR626927_1_4193 or CR626927_1_453 or CR626927_1_789 | -
(3R)-3-Hydroxypalmitoyl-[acyl-carrier-protein] hydro-lyase | R-3-hydroxypalmitoyl-acyl-carrierprotein- <=> H2O + (2E)-Hexadecenoyl-[acp] | cytosol | 2.3.1.85, 2.3.1.86 | CR626927_1_305 or CR626927_1_4193 or CR626927_1_453 or CR626927_1_789 | -
(3R)-3-Hydroxybutanoyl-[acyl-carrier-protein] hydro-lyase | (R)-3-Hydroxyoctanoyl-[acyl-carrier protein] => H2O + (2E)-Octenoyl-[acp] | cytosol | 2.3.1.85, 2.3.1.86 | CR626927_1_305 or CR626927_1_4193 or CR626927_1_453 or CR626927_1_789 | -
(3R)-3-Hydroxypalmitoyl-[acyl-carrier-protein] hydro-lyase | HMA <=> H2O + (2E)-Tetradecenoyl-[acp] | cytosol | 2.3.1.85, 2.3.1.86 | CR626927_1_305 or CR626927_1_4193 or CR626927_1_453 or CR626927_1_789 | -
(3R)-3-Hydroxypalmitoyl-[acyl-carrier-protein]:NADP+ oxidoreductase | NADP + R-3-hydroxypalmitoyl-acyl-carrierprotein- <=> H+ + NADPH + 3-oxohexadecanoyl-acp | cytosol | 2.3.1.85, 2.3.1.86 | CR626927_1_305 or CR626927_1_4193 or CR626927_1_453 | -
(3R)-3-Hydroxyhexanoyl-[acyl-carrier-protein]:NADP+ oxidoreductase | NADP + D-3-Hydroxyhexanoyl-[acp] <=> H+ + NADPH + 3-Oxohexanoyl-[acp] | cytosol | 2.3.1.85, 2.3.1.86 | CR626927_1_305 or CR626927_1_4193 or CR626927_1_453 | -
(3R)-3-Hydroxydecanoyl-[acyl-carrier-protein]:NADP+ oxidoreductase | H+ + NADPH + 3-oxodecanoyl-acp => NADP + (R)-3-Hydroxydecanoyl-[acyl-carrier protein] | cytosol | 2.3.1.85, 2.3.1.86 | CR626927_1_305 or CR626927_1_4193 or CR626927_1_453 | -
(3R)-3-Hydroxybutanoyl-[acyl-carrier-protein] hydro-lyase | (R)-3-Hydroxydecanoyl-[acyl-carrier protein] <=> H2O + (2E)-Decenoyl-[acp] | cytosol | 2.3.1.85, 2.3.1.86 | CR626927_1_305 or CR626927_1_4193 or CR626927_1_453 or CR626927_1_789 | -
(3R)-3-Hydroxybutanoyl-[acyl-carrier protein]:NADP+ oxidoreductase | NADP + (R)-3-Hydroxybutanoyl-[acyl-carrier protein] <=> H+ + NADPH + Acetoacetyl-ACP | cytosol | 2.3.1.85, 2.3.1.86 | CR626927_1_305 or CR626927_1_4193 or CR626927_1_453 | -
(3R)-3-Hydroxydodecanoyl-[acyl-carrier-protein]:NADP+ oxidoreductase | NADP + D-3-Hydroxydodecanoyl-[acp] <=> H+ + NADPH + 3-oxododecanoyl-acp | cytosol | 2.3.1.85, 2.3.1.86 | CR626927_1_305 or CR626927_1_4193 or CR626927_1_453 | -
(3R)-3-Hydroxyoctanoyl-[acyl-carrier-protein]:NADP+ oxidoreductase | NADP + (R)-3-Hydroxyoctanoyl-[acyl-carrier protein] <=> H+ + NADPH + 3-oxooctanoyl-acp | cytosol | 2.3.1.85, 2.3.1.86 | CR626927_1_305 or CR626927_1_4193 or CR626927_1_453 | -
(3R)-3-Hydroxytetradecanoyl-[acyl-carrier-protein]:NADP+ oxidoreductase | NADP + HMA <=> H+ + NADPH + 3-oxotetradecanoyl-acp | cytosol | 2.3.1.85, 2.3.1.86 | CR626927_1_305 or CR626927_1_4193 or CR626927_1_453 | -
4-methyl-3-oxo-hexanoyl-ACP:NADP+ oxidoreductase | H+ + NADPH + 4-methyl-3-oxo-hexanoyl-ACP <=> NADP + 4-methyl-3-hydroxy-hexanoyl-ACP | cytosol | 1.1.1.100 | - | -
6-methyl-3-oxo-octanoyl-ACP:NADP+ oxidoreductase | H+ + NADPH + 6-methyl-3-oxo-octanoyl-ACP <=> NADP + 6-methyl-3-hydroxy-octanoyl-ACP | cytosol | 1.1.1.100 | - | -
8-methyl-3-oxo-decanoyl-ACP:NADP+ oxidoreductase | H+ + NADPH + 8-methyl-3-oxo-decanoyl-ACP <=> NADP + 8-methyl-3-hydroxy-decanoyl-ACP | cytosol | 1.1.1.100 | - | -
10-methyl-3-oxo-dodecanoyl-ACP:NADP+ oxidoreductase | H+ + NADPH + 10-methyl-3-oxo-dodecanoyl-ACP <=> NADP + 10-methyl-3-hydroxy-dodecanoyl-ACP | cytosol | 1.1.1.100 | - | -
12-methyl-3-oxo-tetra-decanoyl-ACP:NADP+ oxidoreductase | H+ + NADPH + 12-methyl-3-oxo-tetra-decanoyl-ACP <=> NADP + 12-methyl-3-hydroxy-tetra-decanoyl-ACP | cytosol | 1.1.1.100 | - | -
14-methyl-3-oxo-hexa-decanoyl-ACP:NADP+ oxidoreductase | H+ + NADPH + 14-methyl-3-oxo-hexa-decanoyl-ACP <=> NADP + 14-methyl-3-hydroxy-hexa-decanoyl-ACP | cytosol | 1.1.1.100 | - | -
5-methyl-3-oxo-hexanoyl-ACP:NADP+ oxidoreductase | H+ + NADPH + 5-methyl-3-oxo-hexanoyl-ACP <=> NADP + 5-methyl-3-hydroxy-hexanoyl-ACP | cytosol | 1.1.1.100 | - | -
7-methyl-3-oxo-octanoyl-ACP:NADP+ oxidoreductase | H+ + NADPH + 7-methyl-3-oxo-octanoyl-ACP <=> NADP + 7-methyl-3-hydroxy-octanoyl-ACP | cytosol | 1.1.1.100 | - | -
9-methyl-3-oxo-decanoyl-ACP:NADP+ oxidoreductase | H+ + NADPH + 9-methyl-3-oxo-decanoyl-ACP <=> NADP + 9-methyl-3-hydroxy-decanoyl-ACP | cytosol | 1.1.1.100 | - | -
11-methyl-3-oxo-dodecanoyl-ACP:NADP+ oxidoreductase | H+ + NADPH + 11-methyl-3-oxo-dodecanoyl-ACP <=> NADP + 11-methyl-3-hydroxy-dodecanoyl-ACP | cytosol | 1.1.1.100 | - | -
13-methyl-3-oxo-tetra-decanoyl-ACP:NADP+ oxidoreductase | H+ + NADPH + 13-methyl-3-oxo-tetra-decanoyl-ACP <=> NADP + 13-methyl-3-hydroxy-tetra-decanoyl-ACP | cytosol | 1.1.1.100 | - | -
15-methyl-3-oxo-hexa-decanoyl-ACP:NADP+ oxidoreductase | H+ + NADPH + 15-methyl-3-oxo-hexa-decanoyl-ACP <=> NADP + 15-methyl-3-hydroxy-hexa-decanoyl-ACP | cytosol | 1.1.1.100 | - | -
4-methyl-3-oxo-pentanoyl-ACP:NADP+ oxidoreductase | H+ + NADPH + 4-methyl-3-oxo-pentanoyl-ACP <=> NADP + 4-methyl-3-hydroxy-pentanoyl-ACP | cytosol | 1.1.1.100 | - | -
6-methyl-3-oxo-heptanoyl-ACP:NADP+ oxidoreductase | H+ + NADPH + 6-methyl-3-oxo-heptanoyl-ACP <=> NADP + 6-methyl-3-hydroxy-heptanoyl-ACP | cytosol | 1.1.1.100 | - | -
8-methyl-3-oxo-nonanoyl-ACP:NADP+ oxidoreductase | H+ + NADPH + 8-methyl-3-oxo-nonanoyl-ACP <=> NADP + 8-methyl-3-hydroxy-nonanoyl-ACP | cytosol | 1.1.1.100 | - | -
10-methyl-3-oxo-undecanoyl-ACP:NADP+ oxidoreductase | H+ + NADPH + 10-methyl-3-oxo-undecanoyl-ACP <=> NADP + 10-methyl-3-hydroxy-undecanoyl-ACP | cytosol | 1.1.1.100 | - | -
12-methyl-3-oxo-tridecanoyl-ACP:NADP+ oxidoreductase | H+ + NADPH + 12-methyl-3-oxo-tridecanoyl-ACP <=> NADP + 12-methyl-3-hydroxy-tridecanoyl-ACP | cytosol | 1.1.1.100 | - | -
14-methyl-3-oxo-pentadecanoyl-ACP:NADP+ oxidoreductase | H+ + NADPH + 14-methyl-3-oxo-pentadecanoyl-ACP <=> NADP + 14-methyl-3-hydroxy-pentadecanoyl-ACP | cytosol | 1.1.1.100 | - | -
3-Hydroxyoctodecanoyl-ACP:NADP+ oxidoreductase | H+ + NADPH + 3-Oxooctodecanoyl-ACP <=> NADP + 3-Hydroxyoctodecanoyl-ACP | cytosol | 1.1.1.100 | - | -
(3R)-3-Hydroxypalmitoyl-[acyl-carrier protein] hydro-lyase | R-3-hydroxypalmitoyl-acyl-carrierprotein- <=> H2O + 2-Hexadecenoyl-[acyl-carrier protein] | cytosol | 4.2.1.59 | CR626927_1_789 | -
3-oxoacyl-[acyl-carrier-protein] reductase (n-C12:1) | H+ + NADPH + 3-oxo-cis-dodec-5-enoyl-[acyl-carrier protein] <=> NADP + (R)-3-hydroxy-cis-dodec-5-enoyl-[acyl-carrier protein] | cytosol | 1.1.1.100 | - | -
3-hydroxyacyl-[acyl-carrier-protein] dehydratase (n-C12:1) | (R)-3-hydroxy-cis-dodec-5-enoyl-[acyl-carrier protein] => H2O + trans-3-cis-5-dodecenoyl-[acyl-carrier protein] | cytosol | 4.2.1.59 | CR626927_1_789 | -
3-oxoacyl-[acyl-carrier-protein] reductase (n-C14:1) | H+ + NADPH + 3-oxo-cis-myristol-7-eoyl-[acyl-carrier protein] <=> NADP + (R)-3-hydroxy-cis-myristol-7-eoyl-[acyl-carrier protein] | cytosol | 1.1.1.100 | - | -
3-hydroxyacyl-[acyl-carrier-protein] dehydratase (n-C14:1) | (R)-3-hydroxy-cis-myristol-7-eoyl-[acyl-carrier protein] => H2O + trans-3-cis-7-myristoleoyl-[acyl-carrier protein] | cytosol | 4.2.1.59 | CR626927_1_789 | -
3-oxoacyl-[acyl-carrier-protein] reductase (n-C16:1) | H+ + NADPH + 3-oxo-cis-palm-9-eoyl-[acyl-carrier protein] <=> NADP + (R)-3-hydroxy-cis-palm-9-eoyl-[acyl-carrier protein] | cytosol | 1.1.1.100 | - | -
3-hydroxyacyl-[acyl-carrier-protein] dehydratase (n-C16:1) | (R)-3-hydroxy-cis-palm-9-eoyl-[acyl-carrier protein] => H2O + trans-3-cis-9-palmitoleoyl-[acyl-carrier protein] | cytosol | 4.2.1.59 | CR626927_1_789 | -
3-oxoacyl-[acyl-carrier-protein] reductase (n-C18:0) | H+ + NADPH + 3-Oxooctadecanoyl-[acyl-carrier protein] <=> NADP + R-3-Hydroxyoctadecanoyl-acyl-carrierprotein- | cytosol | 1.1.1.100 | - | -
3-hydroxyacyl-[acyl-carrier-protein] dehydratase (n-C18:0) | R-3-Hydroxyoctadecanoyl-acyl-carrierprotein- => H2O + trans-octadec-2-enoyl-[acyl-carrier protein] | cytosol | 4.2.1.59 | CR626927_1_789 | -
3-oxoacyl-[acyl-carrier-protein] reductase (n-C18:1) | H+ + NADPH + 3-oxo-cis-vacc-11-enoyl-[acyl-carrier protein] <=> NADP + (R)-3-hydroxy-cis-vacc-11-enoyl-[acyl-carrier protein] | cytosol | 1.1.1.100 | - | -
3-hydroxyacyl-[acyl-carrier-protein] dehydratase (n-C18:1) | (R)-3-hydroxy-cis-vacc-11-enoyl-[acyl-carrier protein] => H2O + trans-3-cis-11-vacceoyl-[acyl-carrier protein] | cytosol | 4.2.1.59 | CR626927_1_789 | -

Subsystem: PWY-8427